Cardiolipin Biosynthesis CL(i-12:0/i-12:0/i-15:0/23:0) (SMP0554538)

Organism: Bos taurus
Category: Metabolite Pathway / Metabolic
Propagated by homology from SMP0376412

Description
Cardiolipin (CL) is an important component of the inner mitochondrial membrane where it constitutes about 20% of the total lipid composition. It is essential for the optimal function of numerous enzymes that are involved in mitochondrial energy metabolism (Wikipedia). Cardiolipin biosynthesis occurs mainly in the mitochondria, but there also exists an alternative synthesis route for CDP-diacylglycerol that takes place in the endoplasmic reticulum. This second route may supplement this pathway. All membrane-localized enzymes are coloured dark green in the image. First, dihydroxyacetone phosphate (or glycerone phosphate) from glycolysis is used by the cytosolic enzyme glycerol-3-phosphate dehydrogenase [NAD(+)] to synthesize sn-glycerol 3-phosphate. Second, the mitochondrial outer membrane enzyme glycerol-3-phosphate acyltransferase esterifies an acyl-group to the sn-1 position of sn-glycerol 3-phosphate to form 1-acyl-sn-glycerol 3-phosphate (lysophosphatidic acid or LPA). Third, the enzyme 1-acyl-sn-glycerol-3-phosphate acyltransferase converts LPA into phosphatidic acid (PA or 1,2-diacyl-sn-glycerol 3-phosphate) by esterifying an acyl-group to the sn-2 position of the glycerol backbone. PA is then transferred to the inner mitochondrial membrane to continue cardiolipin synthesis. Fourth, magnesium-dependent phosphatidate cytidylyltransferase catalyzes the conversion of PA into CDP-diacylglycerol. Fifth, CDP-diacylglycerol--glycerol-3-phosphate 3-phosphatidyltransferase synthesizes phosphatidylglycerophosphate (PGP). Sixth, phosphatidylglycerophosphatase and protein-tyrosine phosphatase dephosphorylates PGP to form phosphatidylglycerol (PG). Last, cardiolipin synthase catalyzes the synthesis of cardiolipin by transferring a phosphatidyl group from a second CDP-diacylglycerol to PG. It requires a divalent metal cation cofactor.

Reactions among these elements
1. Dihydroxyacetone phosphate + NADH => Glycerol 3-phosphate + NAD; catalysed by Glycerol-3-phosphate dehydrogenase [NAD(+)], cytoplasmic (GPD1)
2. Isododecanoyl-CoA + Glycerol 3-phosphate => Coenzyme A + LysoPA(i-12:0/0:0); catalysed by Glycerol-3-phosphate acyltransferase
3. LysoPA(i-12:0/0:0) + Isododecanoyl-CoA => PA(i-12:0/i-12:0) + Coenzyme A; catalysed by 1-Acyl-sn-glycerol-3-phosphate acyltransferase epsilon
4. Cytidine triphosphate + PA(i-12:0/i-12:0) => Pyrophosphate + CDP-DG(i-12:0/i-12:0); catalysed by Phosphatidate cytidylyltransferase 2
5. CDP-DG(i-12:0/i-12:0) + Glycerol 3-phosphate => PGP(i-12:0/i-12:0) + Cytidine monophosphate; catalysed by CDP-diacylglycerol--glycerol-3-phosphate 3-phosphatidyltransferase, mitochondrial

Proteins
Glycerol-3-phosphate dehydrogenase [NAD(+)], cytoplasmic (GPD1, Q5EA88); Glycerol-3-phosphate dehydrogenase [NAD(+)], cytoplasmic (GPD1, Q2HJE6); Phosphatidate cytidylyltransferase 2 (CDS2, A0JNC1); CDP-diacylglycerol--glycerol-3-phosphate 3-phosphatidyltransferase, mitochondrial (PGS1, Q2KJ28); Glycerol-3-phosphate acyltransferase; 1-Acyl-sn-glycerol-3-phosphate acyltransferase epsilon; Phosphatidylglycerophosphatase and protein-tyrosine phosphatase 1; Cardiolipin synthase

Genes in the diagram
GPAM, AGPAT4, PTPMT1, CRLS1

Metabolites
CDP-DG(i-12:0/i-12:0); Coenzyme A; Cytidine monophosphate; Cytidine triphosphate; Dihydroxyacetone phosphate; Glycerol 3-phosphate; Hydrogen Ion; Isododecanoyl-CoA; LysoPA(i-12:0/0:0); NAD; NADH; PA(i-12:0/i-12:0); PG(16:0/16:0); PGP(i-12:0/i-12:0); Phosphate; Pyrophosphate; Water

References
PMID 16305752, PMID 16276094, PMID 19393038